MegaModel for ASV00027 from 2 GCFs (ModelSEED/ProjectNotebooks): Histidine metabolism
Organism: an organism or community that the file does not name
11 reactions and 11 genes.
The model file names no subsystems; reactions are grouped by the subsystem or pathway that their identifiers have in BiGG, VMH, KEGG or MetaCyc, so a group may be only a fragment of its pathway.

1. histidinol dehydrogenase (HISTD), EC 1.1.1.23
   L-Histidinol + Water + 2 Nicotinamide adenine dinucleotide => 3 proton + L-histidine + 2 Nicotinamide adenine dinucleotide - reduced  (cytosol)
   Genes: 762966.3.1715_15.peg

2. Histidase (HISD), EC 4.3.1.3
   L-histidine => Urocanate + Ammonium  (cytosol)
   Genes: g.3277.peg.2078

3. L-histidinol:NAD+ oxidoreductase (HISTDOX)
   L-Histidinol + Nicotinamide adenine dinucleotide <=> L-Histidinal + proton + Nicotinamide adenine dinucleotide - reduced  (cytosol)
   Genes: g.3277.peg.473 or g.3277.peg.473

4. L-histidinal:NAD+ oxidoreductase (HISTLOX)
   Water + L-Histidinal + Nicotinamide adenine dinucleotide => 2 proton + L-histidine + Nicotinamide adenine dinucleotide - reduced  (cytosol)
   Genes: g.3277.peg.473 or g.3277.peg.473

5. Phosphoribosylpyrophosphate Synthetase (PRPPS), EC 2.7.6.1
   ATP + alpha-D-Ribose 5-phosphate <=> AMP + proton + 5-Phospho-alpha-D-ribose 1-diphosphate  (cytosol)
   Genes: g.3277.peg.1211

6. ATP phosphoribosyltransferase (ATPPRT), EC 2.4.2.17
   ATP + 5-Phospho-alpha-D-ribose 1-diphosphate => 1-(5-Phosphoribosyl)-ATP + Diphosphate  (cytosol)
   Genes: 762966.3.1716_1.peg or 762966.3.906_2.peg

7. phosphoribosyl-ATP pyrophosphatase (PRATPP), EC 3.6.1.31
   Water + 1-(5-Phosphoribosyl)-ATP => proton + Diphosphate + 1-(5-Phosphoribosyl)-AMP  (cytosol)
   Genes: 762966.3.1709_4.peg

8. phosphoribosyl-AMP cyclohydrolase (PRAMPC), EC 3.5.4.19
   1-(5-Phosphoribosyl)-AMP + Water => 1-(5-Phosphoribosyl)-5-[(5-phosphoribosylamino)methylideneamino]imidazole-4-carboxamide  (cytosol)
   Genes: 762966.3.1710_5.peg

9. 1-(5-phosphoribosyl)-5-[(5-phosphoribosylamino)methylideneamino)imidazole-4-carboxamide isomerase (PRMICI), EC 5.3.1.16
   1-(5-Phosphoribosyl)-5-[(5-phosphoribosylamino)methylideneamino]imidazole-4-carboxamide <=> 5-[(5-phospho-1-deoxyribulos-1-ylamino)methylideneamino]-1-(5-phosphoribosyl)imidazole-4-carboxamide  (cytosol)
   Genes: 762966.3.1712_6.peg

10. Imidazole-glycerol-3-phosphate synthase (IG3PS), EC 2.4.2.-
   5-[(5-phospho-1-deoxyribulos-1-ylamino)methylideneamino]-1-(5-phosphoribosyl)imidazole-4-carboxamide + L-glutamine => D-erythro-1-(Imidazol-4-yl)glycerol 3-phosphate + 5-Amino-1-(5-Phospho-D-ribosyl)imidazole-4-carboxamide + L-glutamate + proton  (cytosol)
   Genes: 762966.3.1713_7.peg

11. imidazoleglycerol-phosphate dehydratase (IGPDH), EC 4.2.1.19
   D-erythro-1-(Imidazol-4-yl)glycerol 3-phosphate => 3-(Imidazol-4-yl)-2-oxopropyl phosphate + Water  (cytosol)
   Genes: 762966.3.1714_8.peg

Genes: 762966.3.1716_1.peg, 762966.3.906_2.peg, g.3277.peg.2078, 762966.3.1715_15.peg, g.3277.peg.473, 762966.3.1713_7.peg, 762966.3.1714_8.peg, 762966.3.1710_5.peg, 762966.3.1709_4.peg, 762966.3.1712_6.peg, g.3277.peg.1211